De Novo Triacylglycerol Biosynthesis TG(14:1(9Z)/15:0/16:0) (SMP0073116, PW074132)

Organism: Bos taurus
Category: Metabolite Pathway / Metabolic

Description
A triglyceride (TG, triacylglycerol, TAG, or triacylglyceride) is an ester derived from glycerol and three fatty acids. Triglycerides are the main constituents of body fat in humans and other animals, as well as vegetable fat. They are also present in the blood to enable the bidirectional transference of adipose fat and blood glucose from the liver, and are a major component of human skin oils (Wikipedia). De novo biosynthesis of triglycerides is also known as the phosphatidic acid pathway, and it is mainly associated with the liver and adipose tissue. All membrane-localized enzymes are coloured dark green in the image. First, dihydroxyacetone phosphate (or glycerone phosphate) from glycolysis is used by the cytosolic enzyme glycerol-3-phosphate dehydrogenase [NAD(+)] to synthesize sn-glycerol 3-phosphate. Second, the mitochondrial outer membrane enzyme glycerol-3-phosphate acyltransferase esterifies an acyl-group to the sn-1 position of sn-glycerol 3-phosphate to form 1-acyl-sn-glycerol 3-phosphate (lysophosphatidic acid or LPA). The next three steps are localized to the endoplasmic reticulum membrane. The enzyme 1-acyl-sn-glycerol-3-phosphate acyltransferase converts LPA into phosphatidic acid (1,2-diacyl-sn-glycerol 3-phosphate) by esterifying an acyl-group to the sn-2 position of the glycerol backbone. Next, magnesium-dependent phosphatidate phosphatase catalyzes the conversion of phosphatidic acid into diacylglycerol. Last, the enzyme diacylglycerol O-acyltransferase synthesizes triacylglycerol from diacylglycerol and a fatty acyl-CoA.

Proteins
Glycerol-3-phosphate dehydrogenase [NAD(+)], cytoplasmic (GPD1, Q5EA88); Dihydroxyacetone phosphate acyltransferase (GNPAT, A4IF87); Lipin 1 (LPIN1, E1BPE8); Diacylglycerol O-acyltransferase 1 (DGAT1, Q8MK44); 1-acyl-sn-glycerol-3-phosphate acyltransferase alpha (AGPAT1, Q95JH2)

Metabolites
Coenzyme A; DG(14:1(9Z)/15:0/0:0); Dihydroxyacetone phosphate; Glycerol 3-phosphate; Hydrogen Ion; LPA(14:1(9Z)/0:0); Myristoleoyl-CoA; NAD; NADH; PA(14:1(9Z)/15:0); Palmityl-CoA; Pentadecanoyl-CoA; Phosphate; TG(14:1(9Z)/15:0/16:0); Water

Steps
1. NADH + Dihydroxyacetone phosphate + Hydrogen Ion => NAD + Glycerol 3-phosphate; enzyme: Glycerol-3-phosphate dehydrogenase [NAD(+)], cytoplasmic (GPD1)
2. Myristoleoyl-CoA + Glycerol 3-phosphate => Coenzyme A + LPA(14:1(9Z)/0:0); enzyme: Dihydroxyacetone phosphate acyltransferase (GNPAT)
3. Transport: LPA(14:1(9Z)/0:0) [Mitochondrial Outer Membrane] => LPA(14:1(9Z)/0:0) [Endoplasmic Reticulum Membrane]
4. Pentadecanoyl-CoA + LPA(14:1(9Z)/0:0) => Coenzyme A + PA(14:1(9Z)/15:0); enzyme: 1-acyl-sn-glycerol-3-phosphate acyltransferase alpha (AGPAT1)
5. Water + PA(14:1(9Z)/15:0) => DG(14:1(9Z)/15:0/0:0) + Phosphate; enzyme: Lipin 1 (LPIN1)
6. Palmityl-CoA + DG(14:1(9Z)/15:0/0:0) => Coenzyme A + TG(14:1(9Z)/15:0/16:0); enzyme: Diacylglycerol O-acyltransferase 1 (DGAT1)

Linked pathways
Glycolysis via Dihydroxyacetone phosphate

References
PMID 8944226, PMID 16305752, PMID 11860120, PMID 19393038, PMID 11827942, PMID 12077321